One subsystem of 459 (emmaatlls/git_repository_emma), a genome-scale metabolic model of an organism or community that the file does not name: 8 reactions and 19 genes.
The model file names no subsystems; reactions are grouped by the subsystem or pathway that their identifiers have in BiGG, VMH, KEGG or MetaCyc, so a group may be only a fragment of its pathway.

reaction | equation | compartment | EC | gene rule | PMID
Alanine racemase | L-Alanine <=> D-Alanine | cytosol | 5.1.1.1 | FOINLA_01031 or FOINLA_02554 or FOINLA_03788 or FOINLA_06267 | -
D-Amino acid dehydrogenase | D-Alanine + FAD + H2O => FADH2 + Ammonium + Pyruvate | cytosol | 1.4.99.1 | FOINLA_06038 | -
L-alanine transaminase | 2-Oxoglutarate + L-Alanine <=> L-Glutamate + Pyruvate | cytosol | 2.6.1.2 | FOINLA_03143 or FOINLA_04265 | -
Aspartate transaminase | 2-Oxoglutarate + L-Aspartate <=> L-Glutamate + Oxaloacetate | cytosol | 2.6.1.1 | FOINLA_00230 or FOINLA_01602 or FOINLA_02508 or FOINLA_02869 or FOINLA_03143 or FOINLA_03155 or FOINLA_05281 or FOINLA_05560 | -
Aspartate racemase | D-Aspartate <=> L-Aspartate | cytosol | 5.1.1.13 | FOINLA_04983 or FOINLA_05858 | -
Asparagine synthase (glutamine-hydrolysing) | L-Aspartate + ATP + L-Glutamine + H2O => AMP + L-Asparagine + L-Glutamate + H+ + Diphosphate | cytosol | 6.3.5.4 | FOINLA_06343 | -
L-aspartate oxidase | L-Aspartate + H2O + O2 => Hydrogen peroxide + Ammonium + Oxaloacetate | cytosol | 1.4.3.16, 1.4.3.2 | FOINLA_03758 | -
L-aspartase | L-Aspartate => Fumarate + Ammonium | cytosol | 4.3.1.1 | FOINLA_01207 | -

Subsystem: Alanine and Aspartate Metabolism